Reactions with no subsystem in an organism or community that the file does not name (part 103 of 453)
Subsystem of ATLASmodel_new (apachecolab/GEM-Generation-Pipeline), a genome-scale metabolic model of an organism or community that the file does not name. It holds 133845 reactions.

22504. R23552
   S-Adenosyl-L-methionine|S-Adenosylmethionine|AdoMet|SAM| + Progesterone <=> S-Adenosyl-L-homocysteine|S-Adenosylhomocysteine| + H+ + 6alpha-Methylprogesterone

22505. R15803
   NADH|DPNH|Reducednicotinamide adenine dinucleotide| + Oxygen + H+ + 6alpha-Methylprogesterone <=> H2O + NAD+|NAD|Nicotinamideadenine dinucleotide|DPN|Diphosphopyridinenucleotide|Nadide| + Medrysone

22506. R20105
   Oxygen + 2 H+ + 6alpha-Methylprogesterone <=> H2O + Medrysone

22507. R23879
   S-Adenosyl-L-methionine|S-Adenosylmethionine|AdoMet|SAM| + 11alpha-Hydroxyprogesterone <=> S-Adenosyl-L-homocysteine|S-Adenosylhomocysteine| + H+ + Medrysone

22508. R24284
   S-Adenosyl-L-methionine|S-Adenosylmethionine|AdoMet|SAM| + 11alpha-Hydroxyprogesterone <=> S-Adenosyl-L-homocysteine|S-Adenosylhomocysteine| + Medrysone

22509. R24309
   S-Adenosyl-L-methionine|S-Adenosylmethionine|AdoMet|SAM| + Medrysone <=> S-Adenosyl-L-homocysteine|S-Adenosylhomocysteine| + 11beta-Hydroxy-6alpha,11-dimethylpregn-4-ene-3,20-dione

22510. R23553
   S-Adenosyl-L-methionine|S-Adenosylmethionine|AdoMet|SAM| + Progesterone <=> S-Adenosyl-L-homocysteine|S-Adenosylhomocysteine| + H+ + 2alpha-Methylpregn-4-ene-3,20-dione

22511. R24310
   S-Adenosyl-L-methionine|S-Adenosylmethionine|AdoMet|SAM| + Progesterone <=> S-Adenosyl-L-homocysteine|S-Adenosylhomocysteine| + 2alpha-Methylpregn-4-ene-3,20-dione

22512. R23554
   S-Adenosyl-L-methionine|S-Adenosylmethionine|AdoMet|SAM| + Progesterone <=> S-Adenosyl-L-homocysteine|S-Adenosylhomocysteine| + H+ + 16beta-Methylpregn-4-ene-3,20-dione

22513. R25476
   S-Adenosyl-L-methionine|S-Adenosylmethionine|AdoMet|SAM| + Progesterone <=> S-Adenosyl-L-homocysteine|S-Adenosylhomocysteine| + 16beta-Methylpregn-4-ene-3,20-dione

22514. R23556
   S-Adenosyl-L-methionine|S-Adenosylmethionine|AdoMet|SAM| + cis-Aconitate <=> S-Adenosyl-L-homocysteine|S-Adenosylhomocysteine| + H+ + (E)-3-(Methoxycarbonyl)pent-2-enedioate

22515. R23557
   S-Adenosyl-L-methionine|S-Adenosylmethionine|AdoMet|SAM| + cis-Aconitate <=> S-Adenosyl-L-homocysteine|S-Adenosylhomocysteine| + H+ + (E)-2-(Methoxycarbonylmethyl)butenedioate

22516. R23558
   S-Adenosyl-L-methionine|S-Adenosylmethionine|AdoMet|SAM| + trans-Cinnamate <=> S-Adenosyl-L-homocysteine|S-Adenosylhomocysteine| + H+ + Methyl cinnamate

22517. R23559
   S-Adenosyl-L-methionine|S-Adenosylmethionine|AdoMet|SAM| + (S)-Lactaldehyde <=> S-Adenosyl-L-homocysteine|S-Adenosylhomocysteine| + H+ + Acetoin

22518. R23560
   S-Adenosyl-L-methionine|S-Adenosylmethionine|AdoMet|SAM| + 5,6-Dihydrouracil <=> S-Adenosyl-L-homocysteine|S-Adenosylhomocysteine| + H+ + 5,6-Dihydrothymine

22519. R23561
   S-Adenosyl-L-methionine|S-Adenosylmethionine|AdoMet|SAM| + L-Aspartate 4-semialdehyde <=> S-Adenosyl-L-homocysteine|S-Adenosylhomocysteine| + H+ + 2-Amino-4-oxopentanoic acid

22520. R23563
   S-Adenosyl-L-methionine|S-Adenosylmethionine|AdoMet|SAM| + Indole <=> S-Adenosyl-L-homocysteine|S-Adenosylhomocysteine| + H+ + Skatole

22521. R23565
   S-Adenosyl-L-methionine|S-Adenosylmethionine|AdoMet|SAM| + Ethanol <=> S-Adenosyl-L-homocysteine|S-Adenosylhomocysteine| + H+ + Propan-2-ol

22522. R20300
   Oxygen + 2 H+ + Propane <=> H2O + Propan-2-ol

22523. R21345
   Oxygen + 2 H+ + Propan-2-ol <=> H2O + Propane-1,2-diol

22524. R19842
   Oxygen + 2 H+ + Propane-1-ol <=> H2O + Propane-1,2-diol

22525. R22037
   NADH|DPNH|Reducednicotinamide adenine dinucleotide| + H+ + Propane-1,2-diol <=> H2O + NAD+|NAD|Nicotinamideadenine dinucleotide|DPN|Diphosphopyridinenucleotide|Nadide| + Propan-2-ol

22526. R25401
   S-Adenosyl-L-methionine|S-Adenosylmethionine|AdoMet|SAM| + Ethanol <=> S-Adenosyl-L-homocysteine|S-Adenosylhomocysteine| + Propan-2-ol

22527. R27918
   CoA|CoenzymeA|CoA-SH| + Isopropylparaben <=> Propan-2-ol + 4-Hydroxybenzoyl-CoA

22528. R32659
   Hydroquinone + Isopropylparaben <=> Propan-2-ol + 4-Hydroxyphenyl-4-hydroxybenzoate

22529. R27893
   CoA|CoenzymeA|CoA-SH| + 4-Hydroxyphenyl-4-hydroxybenzoate <=> Hydroquinone + 4-Hydroxybenzoyl-CoA

22530. R28196
   CoA|CoenzymeA|CoA-SH| + Agnuside <=> 4-Hydroxybenzoyl-CoA + Aucubin

22531. R28197
   CoA|CoenzymeA|CoA-SH| + Catalposide <=> 4-Hydroxybenzoyl-CoA + Catalpol

22532. R40664
   Acetate + 4-Hydroxybenzoyl-CoA <=> CoA|CoenzymeA|CoA-SH| + CO2 + 4'-Hydroxyacetophenone

22533. R27849
   CoA|CoenzymeA|CoA-SH| + Cyanidin-3-(p-coumaroyl)-rutinoside-5-glucoside <=> p-Coumaroyl-CoA + Cyanidin 3-rutinoside 5-glucoside chloride

22534. R27863
   CoA|CoenzymeA|CoA-SH| + p-Coumaroyl-D-glucose <=> D-Glucose + p-Coumaroyl-CoA

22535. R27872
   CoA|CoenzymeA|CoA-SH| + Tribuloside <=> p-Coumaroyl-CoA + Kaempferol 3-O-glucoside

22536. R13774
   NADPH + Oxygen + H+ + Afzelin <=> H2O + NADP+|NADP|Nicotinamideadenine dinucleotide phosphate|beta-Nicotinamideadenine dinucleotide phosphate|TPN|Triphosphopyridinenucleotide| + Kaempferol 3-O-glucoside

22537. R15988
   NADH|DPNH|Reducednicotinamide adenine dinucleotide| + Oxygen + H+ + Afzelin <=> H2O + NAD+|NAD|Nicotinamideadenine dinucleotide|DPN|Diphosphopyridinenucleotide|Nadide| + Kaempferol 3-O-glucoside

22538. R18662
   2 NADPH + Oxygen + H+ + Tribuloside <=> H2O + 2 NADP+|NADP|Nicotinamideadenine dinucleotide phosphate|beta-Nicotinamideadenine dinucleotide phosphate|TPN|Triphosphopyridinenucleotide| + 4-Coumarate + Kaempferol 3-O-glucoside

22539. R21885
   NADH|DPNH|Reducednicotinamide adenine dinucleotide| + H+ + Kaempferol 3-O-glucoside <=> H2O + NAD+|NAD|Nicotinamideadenine dinucleotide|DPN|Diphosphopyridinenucleotide|Nadide| + Afzelin

22540. R15987
   NADH|DPNH|Reducednicotinamide adenine dinucleotide| + Oxygen + H+ + Afzelin <=> H2O + NAD+|NAD|Nicotinamideadenine dinucleotide|DPN|Diphosphopyridinenucleotide|Nadide| + Quercitrin

22541. R16775
   NADH|DPNH|Reducednicotinamide adenine dinucleotide| + Oxygen + H+ + Quercitrin <=> H2O + NAD+|NAD|Nicotinamideadenine dinucleotide|DPN|Diphosphopyridinenucleotide|Nadide| + Quercetin 3-O-glucoside

22542. R15697
   NADH|DPNH|Reducednicotinamide adenine dinucleotide| + Oxygen + H+ + 3-Hexaprenyl-4-hydroxybenzoate <=> H2O + NAD+|NAD|Nicotinamideadenine dinucleotide|DPN|Diphosphopyridinenucleotide|Nadide| + 3-Hexaprenyl-4,5-dihydroxybenzoate

22543. R15701
   NADH|DPNH|Reducednicotinamide adenine dinucleotide| + Oxygen + H+ + 1,2-Bis(4-hydroxyphenyl)-2-propanol <=> H2O + NAD+|NAD|Nicotinamideadenine dinucleotide|DPN|Diphosphopyridinenucleotide|Nadide| + 2,3-Bis(4-hydroxyphenyl)-1,2-propanediol

22544. R13524
   NADPH + Oxygen + H+ + 1,2-Bis(4-hydroxyphenyl)-2-propanol <=> H2O + NADP+|NADP|Nicotinamideadenine dinucleotide phosphate|beta-Nicotinamideadenine dinucleotide phosphate|TPN|Triphosphopyridinenucleotide| + 2,3-Bis(4-hydroxyphenyl)-1,2-propanediol

22545. R21261
   Oxygen + 2 H+ + 1,2-Bis(4-hydroxyphenyl)-2-propanol <=> H2O + 2,3-Bis(4-hydroxyphenyl)-1,2-propanediol

22546. R21835
   NADH|DPNH|Reducednicotinamide adenine dinucleotide| + H+ + 2,3-Bis(4-hydroxyphenyl)-1,2-propanediol <=> H2O + NAD+|NAD|Nicotinamideadenine dinucleotide|DPN|Diphosphopyridinenucleotide|Nadide| + 1,2-Bis(4-hydroxyphenyl)-2-propanol

22547. R15707
   NADH|DPNH|Reducednicotinamide adenine dinucleotide| + Oxygen + H+ + Allotetrahydrodeoxycorticosterone <=> H2O + NAD+|NAD|Nicotinamideadenine dinucleotide|DPN|Diphosphopyridinenucleotide|Nadide| + 3alpha,17alpha,21-Trihydroxy-5beta-pregnan-20-one

22548. R15809
   NADH|DPNH|Reducednicotinamide adenine dinucleotide| + Oxygen + H+ + 3alpha,17alpha-Dihydroxy-5beta-pregnan-20-one <=> H2O + NAD+|NAD|Nicotinamideadenine dinucleotide|DPN|Diphosphopyridinenucleotide|Nadide| + 3alpha,17alpha,21-Trihydroxy-5beta-pregnan-20-one

22549. R20089
   Oxygen + 2 H+ + Allotetrahydrodeoxycorticosterone <=> H2O + 3alpha,17alpha,21-Trihydroxy-5beta-pregnan-20-one

22550. R20107
   Oxygen + 2 H+ + 3alpha,17alpha,21-Trihydroxy-5beta-pregnan-20-one <=> H2O + Urocortisol

22551. R15841
   NADH|DPNH|Reducednicotinamide adenine dinucleotide| + Oxygen + H+ + 3alpha,11beta,17alpha-Trihydroxy-5beta-pregnan-20-one <=> H2O + NAD+|NAD|Nicotinamideadenine dinucleotide|DPN|Diphosphopyridinenucleotide|Nadide| + Urocortisol

22552. R15719
   NADH|DPNH|Reducednicotinamide adenine dinucleotide| + Oxygen + H+ + cis-1,2-Dihydroxy-1,2-dihydro-7-methylnaphthalene <=> H2O + NAD+|NAD|Nicotinamideadenine dinucleotide|DPN|Diphosphopyridinenucleotide|Nadide| + cis-1,2-Dihydroxy-1,2-dihydro-7-hydroxymethylnaphthalene

22553. R13534
   NADPH + Oxygen + H+ + cis-1,2-Dihydroxy-1,2-dihydro-7-methylnaphthalene <=> H2O + NADP+|NADP|Nicotinamideadenine dinucleotide phosphate|beta-Nicotinamideadenine dinucleotide phosphate|TPN|Triphosphopyridinenucleotide| + cis-1,2-Dihydroxy-1,2-dihydro-7-hydroxymethylnaphthalene

22554. R21841
   NADH|DPNH|Reducednicotinamide adenine dinucleotide| + H+ + cis-1,2-Dihydroxy-1,2-dihydro-7-hydroxymethylnaphthalene <=> H2O + NAD+|NAD|Nicotinamideadenine dinucleotide|DPN|Diphosphopyridinenucleotide|Nadide| + cis-1,2-Dihydroxy-1,2-dihydro-7-methylnaphthalene

22555. R23914
   S-Adenosyl-L-methionine|S-Adenosylmethionine|AdoMet|SAM| + cis-1,2-Dihydronaphthalene-1,2-diol <=> S-Adenosyl-L-homocysteine|S-Adenosylhomocysteine| + H+ + cis-1,2-Dihydroxy-1,2-dihydro-7-methylnaphthalene

22556. R25746
   S-Adenosyl-L-methionine|S-Adenosylmethionine|AdoMet|SAM| + cis-1,2-Dihydronaphthalene-1,2-diol <=> S-Adenosyl-L-homocysteine|S-Adenosylhomocysteine| + cis-1,2-Dihydroxy-1,2-dihydro-7-methylnaphthalene

22557. R132789
   cis-1,2-Dihydroxy-1,2-dihydro-7-methylnaphthalene <=> Hydrogen peroxide|H2O2|Oxydol| + 2-Methylnaphthalene

22558. R23647
   S-Adenosyl-L-methionine|S-Adenosylmethionine|AdoMet|SAM| + Naphthalene <=> S-Adenosyl-L-homocysteine|S-Adenosylhomocysteine| + H+ + 2-Methylnaphthalene

22559. R25509
   S-Adenosyl-L-methionine|S-Adenosylmethionine|AdoMet|SAM| + Naphthalene <=> S-Adenosyl-L-homocysteine|S-Adenosylhomocysteine| + 2-Methylnaphthalene

22560. R27045
   Dihydrofolate + 1,2-Dimethylnaphthalene <=> 5,10-Methylenetetrahydrofolate + 2-Methylnaphthalene

22561. R26844
   5,10-Methylenetetrahydrofolate + Quercetin <=> Dihydrofolate + Pinoquercetin

22562. R26845
   5,10-Methylenetetrahydrofolate + cis-Aconitate <=> Dihydrofolate + (Z)-But-2-ene-1,2,3-tricarboxylate

22563. R25422
   S-Adenosyl-L-methionine|S-Adenosylmethionine|AdoMet|SAM| + cis-Aconitate <=> S-Adenosyl-L-homocysteine|S-Adenosylhomocysteine| + (Z)-But-2-ene-1,2,3-tricarboxylate

22564. R23566
   S-Adenosyl-L-methionine|S-Adenosylmethionine|AdoMet|SAM| + Ethanol <=> S-Adenosyl-L-homocysteine|S-Adenosylhomocysteine| + H+ + Propane-1-ol

22565. R23567
   S-Adenosyl-L-methionine|S-Adenosylmethionine|AdoMet|SAM| + Propanal <=> S-Adenosyl-L-homocysteine|S-Adenosylhomocysteine| + H+ + Methyl ethyl ketone

22566. R23568
   S-Adenosyl-L-methionine|S-Adenosylmethionine|AdoMet|SAM| + Propanal <=> S-Adenosyl-L-homocysteine|S-Adenosylhomocysteine| + H+ + Butanal

22567. R16716
   NADH|DPNH|Reducednicotinamide adenine dinucleotide| + Oxygen + H+ + Butanal <=> H2O + NAD+|NAD|Nicotinamideadenine dinucleotide|DPN|Diphosphopyridinenucleotide|Nadide| + Butanoic acid

22568. R14323
   NADPH + Oxygen + H+ + Butanoic acid <=> H2O + NADP+|NADP|Nicotinamideadenine dinucleotide phosphate|beta-Nicotinamideadenine dinucleotide phosphate|TPN|Triphosphopyridinenucleotide| + 4-Hydroxybutanoic acid

22569. R7364
   H2O + NADP+|NADP|Nicotinamideadenine dinucleotide phosphate|beta-Nicotinamideadenine dinucleotide phosphate|TPN|Triphosphopyridinenucleotide| + Phenethylamine <=> NADPH + Ammonia + H+ + Phenylacetaldehyde

22570. R7410
   H2O + NADP+|NADP|Nicotinamideadenine dinucleotide phosphate|beta-Nicotinamideadenine dinucleotide phosphate|TPN|Triphosphopyridinenucleotide| + N-(2-Phenylethyl)-acetamide <=> NADPH + H+ + Phenylacetaldehyde + Acetamide

22571. R7385
   H2O + NADP+|NADP|Nicotinamideadenine dinucleotide phosphate|beta-Nicotinamideadenine dinucleotide phosphate|TPN|Triphosphopyridinenucleotide| + dTDP-4-acetamido-4,6-dideoxy-D-glucose <=> NADPH + H+ + dTDP-4-dehydro-beta-L-rhamnose + Acetamide

22572. R7414
   H2O + NADP+|NADP|Nicotinamideadenine dinucleotide phosphate|beta-Nicotinamideadenine dinucleotide phosphate|TPN|Triphosphopyridinenucleotide| + Acetylcysteine <=> NADPH + H+ + Mercaptopyruvate + Acetamide

22573. R7591
   H2O + NADP+|NADP|Nicotinamideadenine dinucleotide phosphate|beta-Nicotinamideadenine dinucleotide phosphate|TPN|Triphosphopyridinenucleotide| + dTDP-3-acetamido-3,6-dideoxy-alpha-D-galactopyranose <=> NADPH + H+ + Acetamide + 3,6-Dideoxy-3-oxo-dTDP-D-glucose

22574. R7635
   H2O + NADP+|NADP|Nicotinamideadenine dinucleotide phosphate|beta-Nicotinamideadenine dinucleotide phosphate|TPN|Triphosphopyridinenucleotide| + N-Acetylornithine <=> NADPH + H+ + 5-Amino-2-oxopentanoic acid + Acetamide

22575. R7802
   H2O + NADP+|NADP|Nicotinamideadenine dinucleotide phosphate|beta-Nicotinamideadenine dinucleotide phosphate|TPN|Triphosphopyridinenucleotide| + N-Acetyl-D-tryptophan <=> NADPH + H+ + Indolepyruvate + Acetamide

22576. R7822
   H2O + NADP+|NADP|Nicotinamideadenine dinucleotide phosphate|beta-Nicotinamideadenine dinucleotide phosphate|TPN|Triphosphopyridinenucleotide| + N2-Malonyl-D-tryptophan <=> NADPH + H+ + Indolepyruvate + Monoamide of dicarboxylate

22577. R11916
   Oxygen + Indolepyruvate + Alkanesulfonate <=> CO2 + Aldehyde + Sulfite + Indole-3-acetate

22578. R11096
   Oxygen + Alkene <=> 2 Aldehyde

22579. R11115
   Oxygen + cis-3-Enoyl-CoA <=> Aldehyde + 3-Oxopropionyl-CoA

22580. R12836
   NADPH + Oxygen + H+ + 3-Oxopropionyl-CoA <=> H2O + NADP+|NADP|Nicotinamideadenine dinucleotide phosphate|beta-Nicotinamideadenine dinucleotide phosphate|TPN|Triphosphopyridinenucleotide| + Malonyl-CoA

22581. R7370
   H2O + NADP+|NADP|Nicotinamideadenine dinucleotide phosphate|beta-Nicotinamideadenine dinucleotide phosphate|TPN|Triphosphopyridinenucleotide| + 3-Methoxytyramine <=> NADPH + Ammonia + H+ + 3-Methoxy-4-hydroxyphenylacetaldehyde

22582. R12770
   NADPH + Oxygen + H+ + 3-Methoxy-4-hydroxyphenylacetaldehyde <=> H2O + NADP+|NADP|Nicotinamideadenine dinucleotide phosphate|beta-Nicotinamideadenine dinucleotide phosphate|TPN|Triphosphopyridinenucleotide| + 3-Methoxy-4-hydroxyphenylglycolaldehyde

22583. R7372
   H2O + NADP+|NADP|Nicotinamideadenine dinucleotide phosphate|beta-Nicotinamideadenine dinucleotide phosphate|TPN|Triphosphopyridinenucleotide| + L-Normetanephrine <=> NADPH + Ammonia + H+ + 3-Methoxy-4-hydroxyphenylglycolaldehyde

22584. R12773
   NADPH + Oxygen + H+ + 3-Methoxy-4-hydroxyphenylglycolaldehyde <=> H2O + NADP+|NADP|Nicotinamideadenine dinucleotide phosphate|beta-Nicotinamideadenine dinucleotide phosphate|TPN|Triphosphopyridinenucleotide| + 3-Methoxy-4-hydroxymandelate

22585. R12772
   NADPH + Oxygen + H+ + Homovanillate <=> H2O + NADP+|NADP|Nicotinamideadenine dinucleotide phosphate|beta-Nicotinamideadenine dinucleotide phosphate|TPN|Triphosphopyridinenucleotide| + 3-Methoxy-4-hydroxymandelate

22586. R19828
   Oxygen + 2 H+ + Homovanillate <=> H2O + 3-Methoxy-4-hydroxymandelate

22587. R22119
   NADH|DPNH|Reducednicotinamide adenine dinucleotide| + H+ + 3-Methoxy-4-hydroxymandelate <=> H2O + NAD+|NAD|Nicotinamideadenine dinucleotide|DPN|Diphosphopyridinenucleotide|Nadide| + Homovanillate

22588. R15728
   NADH|DPNH|Reducednicotinamide adenine dinucleotide| + Oxygen + H+ + Stylisterol A <=> H2O + NAD+|NAD|Nicotinamideadenine dinucleotide|DPN|Diphosphopyridinenucleotide|Nadide| + Stylisterol B

22589. R13553
   NADPH + Oxygen + H+ + Stylisterol A <=> H2O + NADP+|NADP|Nicotinamideadenine dinucleotide phosphate|beta-Nicotinamideadenine dinucleotide phosphate|TPN|Triphosphopyridinenucleotide| + Stylisterol B

22590. R21844
   NADH|DPNH|Reducednicotinamide adenine dinucleotide| + H+ + Stylisterol B <=> H2O + NAD+|NAD|Nicotinamideadenine dinucleotide|DPN|Diphosphopyridinenucleotide|Nadide| + Stylisterol A

22591. R15729
   NADH|DPNH|Reducednicotinamide adenine dinucleotide| + Oxygen + H+ + Gibberellin A15 <=> H2O + NAD+|NAD|Nicotinamideadenine dinucleotide|DPN|Diphosphopyridinenucleotide|Nadide| + Gibberellin A44

22592. R13554
   NADPH + Oxygen + H+ + Gibberellin A15 <=> H2O + NADP+|NADP|Nicotinamideadenine dinucleotide phosphate|beta-Nicotinamideadenine dinucleotide phosphate|TPN|Triphosphopyridinenucleotide| + Gibberellin A44

22593. R20094
   Oxygen + 2 H+ + Gibberellin A15 <=> H2O + Gibberellin A44

22594. R127155
   H2O + Gibberellin A44 <=> Gibberellin A44 diacid

22595. R20035
   Oxygen + 2 H+ + Gibberellin A15 open lactone <=> H2O + Gibberellin A44 diacid

22596. R22129
   H2O + NAD+|NAD|Nicotinamideadenine dinucleotide|DPN|Diphosphopyridinenucleotide|Nadide| + Gibberellin A53 <=> NADH|DPNH|Reducednicotinamide adenine dinucleotide| + H+ + Gibberellin A44 diacid

22597. R15730
   NADH|DPNH|Reducednicotinamide adenine dinucleotide| + Oxygen + H+ + Gibberellin A15 <=> H2O + NAD+|NAD|Nicotinamideadenine dinucleotide|DPN|Diphosphopyridinenucleotide|Nadide| + Gibberellin A37

22598. R13555
   NADPH + Oxygen + H+ + Gibberellin A15 <=> H2O + NADP+|NADP|Nicotinamideadenine dinucleotide phosphate|beta-Nicotinamideadenine dinucleotide phosphate|TPN|Triphosphopyridinenucleotide| + Gibberellin A37

22599. R20095
   Oxygen + 2 H+ + Gibberellin A15 <=> H2O + Gibberellin A37

22600. R126536
   H2O + Gibberellin A37 <=> Gibberellin A37 open lactone

22601. R10358
   Hydrogen peroxide|H2O2|Oxydol| + Gibberellin A37 open lactone <=> 2 H2O + Gibberellin A36

22602. R20038
   Oxygen + 2 H+ + Gibberellin A24 <=> H2O + Gibberellin A36

22603. R14171
   NADPH + Oxygen + H+ + Gibberellin A14 <=> H2O + NADP+|NADP|Nicotinamideadenine dinucleotide phosphate|beta-Nicotinamideadenine dinucleotide phosphate|TPN|Triphosphopyridinenucleotide| + Gibberellin A37 open lactone

22604. R7374
   NADPH + Ammonia + H+ + 4-(2-Amino-5-hydroxyphenyl)-2,4-dioxobutanoate <=> H2O + NADP+|NADP|Nicotinamideadenine dinucleotide phosphate|beta-Nicotinamideadenine dinucleotide phosphate|TPN|Triphosphopyridinenucleotide| + 5-Hydroxykynurenine

22605. R14128
   NADPH + Oxygen + H+ + L-Kynurenine <=> H2O + NADP+|NADP|Nicotinamideadenine dinucleotide phosphate|beta-Nicotinamideadenine dinucleotide phosphate|TPN|Triphosphopyridinenucleotide| + 5-Hydroxykynurenine

22606. R16500
   NADH|DPNH|Reducednicotinamide adenine dinucleotide| + Oxygen + H+ + L-Kynurenine <=> H2O + NAD+|NAD|Nicotinamideadenine dinucleotide|DPN|Diphosphopyridinenucleotide|Nadide| + 5-Hydroxykynurenine

22607. R15738
   NADH|DPNH|Reducednicotinamide adenine dinucleotide| + Oxygen + H+ + 3-Deoxyestradiol <=> H2O + NAD+|NAD|Nicotinamideadenine dinucleotide|DPN|Diphosphopyridinenucleotide|Nadide| + Estradiol-17beta

22608. R15749
   NADH|DPNH|Reducednicotinamide adenine dinucleotide| + Oxygen + H+ + 7-Hydroxyflavanone <=> H2O + NAD+|NAD|Nicotinamideadenine dinucleotide|DPN|Diphosphopyridinenucleotide|Nadide| + Liquiritigenin

22609. R15750
   NADH|DPNH|Reducednicotinamide adenine dinucleotide| + Oxygen + H+ + 7-Hydroxyflavanone <=> H2O + NAD+|NAD|Nicotinamideadenine dinucleotide|DPN|Diphosphopyridinenucleotide|Nadide| + Pinocembrin

22610. R15755
   NADH|DPNH|Reducednicotinamide adenine dinucleotide| + Oxygen + H+ + Pyrene <=> H2O + NAD+|NAD|Nicotinamideadenine dinucleotide|DPN|Diphosphopyridinenucleotide|Nadide| + 1-Hydroxypyrene

22611. R13599
   NADPH + Oxygen + H+ + 1-Hydroxypyrene <=> H2O + NADP+|NADP|Nicotinamideadenine dinucleotide phosphate|beta-Nicotinamideadenine dinucleotide phosphate|TPN|Triphosphopyridinenucleotide| + 1,6-Dihydroxypyrene

22612. R15792
   NADH|DPNH|Reducednicotinamide adenine dinucleotide| + Oxygen + H+ + 1-Hydroxypyrene <=> H2O + NAD+|NAD|Nicotinamideadenine dinucleotide|DPN|Diphosphopyridinenucleotide|Nadide| + 1,6-Dihydroxypyrene

22613. R15761
   NADH|DPNH|Reducednicotinamide adenine dinucleotide| + Oxygen + H+ + 2-Chlorobiphenyl <=> H2O + NAD+|NAD|Nicotinamideadenine dinucleotide|DPN|Diphosphopyridinenucleotide|Nadide| + 2-Chloro-4-biphenylol

22614. R15766
   NADH|DPNH|Reducednicotinamide adenine dinucleotide| + Oxygen + H+ + 3,5-Dichlorobiphenyl <=> H2O + NAD+|NAD|Nicotinamideadenine dinucleotide|DPN|Diphosphopyridinenucleotide|Nadide| + 2-Hydroxy-3,5-dichlorobiphenyl

22615. R13450
   NADPH + Oxygen + H+ + 3,5-Dichlorobiphenyl <=> H2O + NADP+|NADP|Nicotinamideadenine dinucleotide phosphate|beta-Nicotinamideadenine dinucleotide phosphate|TPN|Triphosphopyridinenucleotide| + 2-Hydroxy-3,5-dichlorobiphenyl

22616. R7376
   NADPH + Ammonia + H+ + 3-Phosphonopyruvate <=> H2O + NADP+|NADP|Nicotinamideadenine dinucleotide phosphate|beta-Nicotinamideadenine dinucleotide phosphate|TPN|Triphosphopyridinenucleotide| + 2-Amino-3-phosphonopropanoate

22617. R47565
   Pyridoxamine phosphate + 3-Phosphonopyruvate <=> Pyridoxal phosphate + 2-Amino-3-phosphonopropanoate

22618. R47432
   Pyridoxamine phosphate + 2-Oxo-5-methylthiopentanoic acid <=> Pyridoxal phosphate + Homomethionine

22619. R47590
   S-Adenosyl-L-methionine|S-Adenosylmethionine|AdoMet|SAM| + 2-Oxo-5-methylthiopentanoic acid <=> S-Adenosyl-4-methylthio-2-oxobutanoate + Homomethionine

22620. R47744
   Pyruvate + Homomethionine <=> L-Alanine + 2-Oxo-5-methylthiopentanoic acid

22621. R42277
   H2O + Acetyl-[acyl-carrier protein] + 2-Oxo-5-methylthiopentanoic acid <=> Thiol + 2-(3'-Methylthio)propylmalic acid

22622. R132170
   2-(3'-Methylthio)propylmalic acid <=> Acetate + 2-Oxo-5-methylthiopentanoic acid

22623. R47900
   2-Oxoglutarate + Homomethionine <=> L-Glutamate + 2-Oxo-5-methylthiopentanoic acid

22624. R48055
   Oxaloacetate + Homomethionine <=> L-Aspartate + 2-Oxo-5-methylthiopentanoic acid

22625. R48209
   Glyoxylate + Homomethionine <=> Glycine + 2-Oxo-5-methylthiopentanoic acid

22626. R48519
   L-Lysine + 2-Oxo-5-methylthiopentanoic acid <=> 6-Amino-2-oxohexanoate + Homomethionine

22627. R48520
   L-Lysine + 2-Oxo-5-methylthiopentanoic acid <=> L-2-Aminoadipate 6-semialdehyde + Homomethionine

22628. R48806
   L-Arginine + 2-Oxo-5-methylthiopentanoic acid <=> 5-Guanidino-2-oxopentanoate + Homomethionine

22629. R48952
   2-Oxoglutaramate + Homomethionine <=> L-Glutamine + 2-Oxo-5-methylthiopentanoic acid

22630. R49097
   L-Serine + 2-Oxo-5-methylthiopentanoic acid <=> Hydroxypyruvate + Homomethionine

22631. R49241
   Aldehyde + Homomethionine <=> Primary amine + 2-Oxo-5-methylthiopentanoic acid

22632. R49387
   L-Methionine + 2-Oxo-5-methylthiopentanoic acid <=> 4-Methylthio-2-oxobutanoic acid + Homomethionine

22633. R12192
   Oxygen + Taurine + 4-Methylthio-2-oxobutanoic acid <=> CO2 + Sulfite + Aminoacetaldehyde + 3-(Methylthio)propanoate

22634. R10538
   Hydrogen peroxide|H2O2|Oxydol| + Ethanolamine <=> 2 H2O + Aminoacetaldehyde

22635. R12179
   Oxygen + 4-Methyl-2-oxopentanoate + Taurine <=> CO2 + Sulfite + Aminoacetaldehyde + 3-Methylbutanoic acid

22636. R12180
   Oxygen + Taurine + Indolepyruvate <=> CO2 + Sulfite + Indole-3-acetate + Aminoacetaldehyde

22637. R12184
   Oxygen + Taurine + Oxalureate <=> CO2 + Sulfite + Urea-1-carboxylate + Aminoacetaldehyde

22638. R12186
   Oxygen + Taurine + 2-Oxohexanoic acid <=> CO2 + Sulfite + Pentanoate + Aminoacetaldehyde

22639. R12191
   Oxygen + Taurine + 3-(4-Hydroxyphenyl)pyruvate <=> CO2 + Sulfite + 4-Hydroxyphenylacetate + Aminoacetaldehyde

22640. R12198
   Oxygen + Taurine + 3-Phosphonooxypyruvate <=> CO2 + Sulfite + 2-Phosphoglycolate + Aminoacetaldehyde

22641. R12200
   Oxygen + Taurine + 2-Oxosuccinamate <=> CO2 + Sulfite + Monoamide of dicarboxylate + Aminoacetaldehyde

22642. R11757
   Oxygen + L-Aspartate <=> H2O + CO2 + Monoamide of dicarboxylate

22643. R11870
   Oxygen + 2-Oxosuccinamate + Sulfoacetate <=> CO2 + Glyoxylate + Sulfite + Monoamide of dicarboxylate

22644. R11936
   Oxygen + 2-Oxosuccinamate + Alkanesulfonate <=> CO2 + Aldehyde + Sulfite + Monoamide of dicarboxylate

22645. R12002
   Oxygen + 2-Oxosuccinamate + L-Homocysteic acid <=> CO2 + Sulfite + L-Aspartate 4-semialdehyde + Monoamide of dicarboxylate

22646. R12068
   Oxygen + 2-Oxosuccinamate + (R)-2,3-Dihydroxypropane-1-sulfonate <=> CO2 + Sulfite + D-Glyceraldehyde + Monoamide of dicarboxylate

22647. R12134
   Oxygen + 2-Oxosuccinamate + Sulfoquinovose <=> CO2 + Sulfite + D-galacto-Hexodialdose + Monoamide of dicarboxylate

22648. R12132
   Oxygen + 3-Phosphonooxypyruvate + Sulfoquinovose <=> CO2 + Sulfite + 2-Phosphoglycolate + D-galacto-Hexodialdose

22649. R12136
   Oxygen + 3-Phosphonopyruvate + Sulfoquinovose <=> CO2 + Sulfite + D-galacto-Hexodialdose + Phosphonoacetate

22650. R12139
   Oxygen + 2-Dehydro-D-galactonate + Sulfoquinovose <=> CO2 + Sulfite + D-Xylonate + D-galacto-Hexodialdose

22651. R12140
   Oxygen + 4-Hydroxy-2-oxopentanoate + Sulfoquinovose <=> CO2 + Sulfite + (R)-3-Hydroxybutanoate + D-galacto-Hexodialdose

22652. R12143
   Oxygen + 5-Guanidino-2-oxopentanoate + Sulfoquinovose <=> CO2 + Sulfite + 4-Guanidinobutanoate + D-galacto-Hexodialdose

22653. R12145
   Oxygen + L-2-Amino-6-oxoheptanedioate + Sulfoquinovose <=> CO2 + Sulfite + L-2-Aminoadipate + D-galacto-Hexodialdose

22654. R12148
   Oxygen + 4-Hydroxy-4-methyl-2-oxoadipate + Sulfoquinovose <=> CO2 + Sulfite + D-galacto-Hexodialdose + 3-Hydroxy-3-methylglutarate

22655. R12149
   Oxygen + (1E)-4-Oxobut-1-ene-1,2,4-tricarboxylate + Sulfoquinovose <=> CO2 + Sulfite + cis-Aconitate + D-galacto-Hexodialdose

22656. R12151
   Oxygen + 3-Sulfopyruvate + Sulfoquinovose <=> CO2 + Sulfite + D-galacto-Hexodialdose + Sulfoacetate

22657. R11854
   Oxygen + Oxalureate + Sulfoacetate <=> CO2 + Glyoxylate + Sulfite + Urea-1-carboxylate

22658. R11014
   Oxygen + (E)-2-(Methoxycarbonylmethyl)butenedioate <=> Glyoxylate + Oxaloacetate 4-methyl ester

22659. R25291
   S-Adenosyl-L-methionine|S-Adenosylmethionine|AdoMet|SAM| + Oxaloacetate <=> S-Adenosyl-L-homocysteine|S-Adenosylhomocysteine| + Oxaloacetate 4-methyl ester

22660. R23569
   S-Adenosyl-L-methionine|S-Adenosylmethionine|AdoMet|SAM| + Pyrazole <=> S-Adenosyl-L-homocysteine|S-Adenosylhomocysteine| + H+ + Fomepizole

22661. R23570
   S-Adenosyl-L-methionine|S-Adenosylmethionine|AdoMet|SAM| + Tyramine <=> S-Adenosyl-L-homocysteine|S-Adenosylhomocysteine| + H+ + N-Methyltyramine

22662. R14581
   NADPH + Oxygen + H+ + N-Methyltyramine <=> H2O + NADP+|NADP|Nicotinamideadenine dinucleotide phosphate|beta-Nicotinamideadenine dinucleotide phosphate|TPN|Triphosphopyridinenucleotide| + (-)-Sympatol

22663. R10012
   Formaldehyde + FADH2 + Octopamine <=> H2O + FAD + (-)-Sympatol

22664. R14487
   NADPH + Oxygen + H+ + (-)-Sympatol <=> H2O + NADP+|NADP|Nicotinamideadenine dinucleotide phosphate|beta-Nicotinamideadenine dinucleotide phosphate|TPN|Triphosphopyridinenucleotide| + L-Adrenaline

22665. R7387
   NADPH + Ammonia + H+ + 2-Oxo-3-hydroxy-4-phosphobutanoate <=> H2O + NADP+|NADP|Nicotinamideadenine dinucleotide phosphate|beta-Nicotinamideadenine dinucleotide phosphate|TPN|Triphosphopyridinenucleotide| + O-Phospho-4-hydroxy-L-threonine

22666. R10711
   Hydrogen peroxide|H2O2|Oxydol| + O-Phospho-4-hydroxy-L-threonine <=> 2 H2O + 2-Amino-3-oxo-4-phosphonooxybutyrate

22667. R41053
   2-Phosphoglycolate + Aminomalonyl-[acp] <=> CO2 + Thiol + 2-Amino-3-oxo-4-phosphonooxybutyrate

22668. R29515
   Methanol + Oleoyl-[acyl-carrier protein] <=> Thiol + Oleic acid methyl ester

22669. R29553
   Methanol + Acetyl-[acyl-carrier protein] <=> Thiol + Methyl acetate

22670. R29538
   Methanol + O-Acetylcarnitine <=> L-Carnitine + Methyl acetate

22671. R29541
   Methanol + N-(Acetyloxy)benzenamine <=> Hydroxylaminobenzene + Methyl acetate

22672. R29544
   Methanol + Cortisol 21-acetate <=> Cortisol + Methyl acetate

22673. R29554
   Methanol + Testosterone acetate <=> Testosterone + Methyl acetate

22674. R29562
   Methanol + O-Acetylneuraminic acid <=> Neuraminic acid + Methyl acetate

22675. R29565
   Methanol + Chloramphenicol 3-acetate <=> Chloramphenicol + Methyl acetate

22676. R29566
   Methanol + N-Acetoxy-4-aminobiphenyl <=> N-Hydroxy-4-aminobiphenyl + Methyl acetate

22677. R29573
   Methanol + 6-Acetyl-beta-D-galactoside <=> beta-D-Galactoside + Methyl acetate

22678. R29575
   Methanol + 1-Alkyl-2-acetyl-sn-glycerol <=> 1-Alkyl-sn-glycerol + Methyl acetate

22679. R29576
   Methanol + 4-Methylumbelliferyl acetate <=> 4-Methylumbelliferone + Methyl acetate

22680. R29578
   Methanol + 5-(4-Acetoxybut-1-ynyl)-2,2'-bithiophene <=> 5-(4-Hydroxybut-1-ynyl)-2,2'-bithiophene + Methyl acetate

22681. R29579
   Methanol + Polysialic acid acetylated at O-7 <=> alpha-2,8-Linked polymer of sialic acid + Methyl acetate

22682. R29580
   Methanol + N-Acetyl-4-O-acetylneuraminate <=> N-Acetylneuraminate + Methyl acetate

22683. R29581
   Methanol + N-Acetyl-7-O-acetylneuraminate <=> N-Acetylneuraminate + Methyl acetate

22684. R29582
   Methanol + N-Acetyl-9-O-acetylneuraminate <=> N-Acetylneuraminate + Methyl acetate

22685. R29591
   Methanol + 2-Acetyl-1-alkyl-sn-glycero-3-phosphocholine <=> 1-Organyl-2-lyso-sn-glycero-3-phosphocholine + Methyl acetate

22686. R29592
   Methanol + 5-(3,4-Diacetoxybut-1-ynyl)-2,2'-bithiophene <=> 5-(3-Hydroxy-4-acetoxybut-1-ynyl)-2,2'-bithiophene + Methyl acetate

22687. R29597
   Methanol + 7-O-Acetylsalutaridinol <=> Salutaridinol + Methyl acetate

22688. R29602
   Methanol + Acetyl adenylate <=> AMP + Methyl acetate

22689. R29611
   Methanol + Heroin <=> 3-Acetylmorphine + Methyl acetate

22690. R29612
   Methanol + Heroin <=> 6-Acetylmorphine + Methyl acetate

22691. R29616
   Methanol + Methacholine <=> 2-Methylcholine + Methyl acetate

22692. R29619
   Methanol + Medroxyprogesterone acetate <=> Medroxyprogesterone + Methyl acetate

22693. R29620
   Methanol + Megestrol acetate <=> Megestrol + Methyl acetate

22694. R29621
   Methanol + Norethindrone acetate <=> Norethindrone + Methyl acetate

22695. R29622
   Methanol + Cortisone acetate <=> Cortisone + Methyl acetate

22696. R29623
   Methanol + Dexamethasone acetate anhydrous <=> Betamethasone + Methyl acetate

22697. R29624
   Methanol + Prednisolone acetate <=> Prednisolone + Methyl acetate

22698. R29625
   Methanol + Fludrocortisone acetate <=> Fludrocortisone + Methyl acetate

22699. R29626
   Methanol + Acetylcaranine <=> Caranine + Methyl acetate

22700. R29627
   Methanol + Lupeol acetate <=> Lupeol + Methyl acetate

22701. R29629
   Methanol + Acetylbrowniine <=> Browniine + Methyl acetate

22702. R29631
   Methanol + Nudicauline <=> 14-Deacetylnudicauline + Methyl acetate

22703. R29632
   Methanol + Ovatine <=> Veatchine + Methyl acetate

22704. R29633
   Methanol + Tricornine <=> Lycoctonine + Methyl acetate

22705. R29634
   Methanol + Polysialic acid acetylated at O-9 <=> alpha-2,8-Linked polymer of sialic acid + Methyl acetate

22706. R29635
   Methanol + Cucurbitacin B <=> Cucurbitacin D + Methyl acetate

22707. R29636
   Methanol + Cucurbitacin E <=> Cucurbitacin I + Methyl acetate

22708. R29637
   Methanol + Cucurbitacin Q <=> Cucurbitacin F + Methyl acetate

22709. R29638
   Methanol + Asclepin <=> Calactin + Methyl acetate

22710. R29640
   Methanol + Rhodojaponin IV <=> Grayanotoxin I + Methyl acetate

22711. R29641
   Methanol + Angustibalin <=> Helenalin + Methyl acetate

22712. R29642
   Methanol + Arnicolide A <=> Plenolin + Methyl acetate

22713. R29643
   Methanol + Rutamarin <=> Heliettin + Methyl acetate

22714. R29644
   Methanol + Eupachlorin acetate <=> Eupachlorin + Methyl acetate

22715. R29645
   Methanol + Euparotin acetate <=> Euparotin + Methyl acetate

22716. R29646
   Methanol + Gaillardin <=> Pleniradin + Methyl acetate

22717. R29647
   Methanol + Tulipinolide <=> Eupatolide + Methyl acetate

22718. R29648
   Methanol + Cinnamodial <=> Mukaadial + Methyl acetate

22719. R29652
   Methanol + Linalyl acetate <=> 3,7-Dimethylocta-1,6-dien-3-ol + Methyl acetate

22720. R29653
   Methanol + (-)-Menthyl acetate <=> (-)-Menthol + Methyl acetate

22721. R29654
   Methanol + Thymyl acetate <=> Thymol + Methyl acetate

22722. R29673
   Methanol + 3-Acetylmorphine <=> Morphine + Methyl acetate

22723. R24386
   S-Adenosyl-L-homocysteine|S-Adenosylhomocysteine| + Morphine <=> S-Adenosyl-L-methionine|S-Adenosylmethionine|AdoMet|SAM| + Normorphine

22724. R23571
   S-Adenosyl-L-methionine|S-Adenosylmethionine|AdoMet|SAM| + Formamide <=> S-Adenosyl-L-homocysteine|S-Adenosylhomocysteine| + H+ + NMF

22725. R23572
   S-Adenosyl-L-methionine|S-Adenosylmethionine|AdoMet|SAM| + Itaconate <=> S-Adenosyl-L-homocysteine|S-Adenosylhomocysteine| + H+ + Methylitaconate

22726. R24392
   S-Adenosyl-L-methionine|S-Adenosylmethionine|AdoMet|SAM| + Itaconate <=> S-Adenosyl-L-homocysteine|S-Adenosylhomocysteine| + Methylitaconate

22727. R132610
   H2O + Methylitaconate <=> (2R,3S)-2,3-Dimethylmalate

22728. R23643
   S-Adenosyl-L-methionine|S-Adenosylmethionine|AdoMet|SAM| + Citramalate <=> S-Adenosyl-L-homocysteine|S-Adenosylhomocysteine| + H+ + (2R,3S)-2,3-Dimethylmalate

22729. R23573
   S-Adenosyl-L-methionine|S-Adenosylmethionine|AdoMet|SAM| + D-Xylonate <=> S-Adenosyl-L-homocysteine|S-Adenosylhomocysteine| + H+ + D-Fuconate

22730. R14435
   NADPH + Oxygen + H+ + D-Fuconate <=> H2O + NADP+|NADP|Nicotinamideadenine dinucleotide phosphate|beta-Nicotinamideadenine dinucleotide phosphate|TPN|Triphosphopyridinenucleotide| + D-Gluconic acid

22731. R10737
   Hydrogen peroxide|H2O2|Oxydol| + Calcium gluconate <=> 2 H2O + D-Gluconic acid + 3-Dehydro-L-gulonate

22732. R10739
   Hydrogen peroxide|H2O2|Oxydol| + Calcium gluconate <=> 2 H2O + D-Gluconic acid + 2-Dehydro-D-galactonate

22733. R14669
   H2O + NADP+|NADP|Nicotinamideadenine dinucleotide phosphate|beta-Nicotinamideadenine dinucleotide phosphate|TPN|Triphosphopyridinenucleotide| + Calcium gluconate <=> NADPH + Oxygen + H+ + D-Gluconic acid + 2-Deoxy-D-gluconate

22734. R10493
   Hydrogen peroxide|H2O2|Oxydol| + 2-Deoxy-D-gluconate <=> 2 H2O + 3-Dehydro-2-deoxy-D-gluconate

22735. R14768
   H2O + NADP+|NADP|Nicotinamideadenine dinucleotide phosphate|beta-Nicotinamideadenine dinucleotide phosphate|TPN|Triphosphopyridinenucleotide| + 3-Dehydro-L-gulonate <=> NADPH + Oxygen + H+ + 3-Dehydro-2-deoxy-D-gluconate

22736. R16901
   H2O + NAD+|NAD|Nicotinamideadenine dinucleotide|DPN|Diphosphopyridinenucleotide|Nadide| + 3-Dehydro-L-gulonate <=> NADH|DPNH|Reducednicotinamide adenine dinucleotide| + Oxygen + H+ + 3-Dehydro-2-deoxy-D-gluconate

22737. R20567
   Oxygen + 2 H+ + 3-Dehydro-2-deoxy-D-gluconate <=> H2O + 3-Dehydro-L-gulonate

22738. R22086
   NADH|DPNH|Reducednicotinamide adenine dinucleotide| + H+ + 3-Dehydro-L-gulonate <=> H2O + NAD+|NAD|Nicotinamideadenine dinucleotide|DPN|Diphosphopyridinenucleotide|Nadide| + 3-Dehydro-2-deoxy-D-gluconate

22739. R15767
   NADH|DPNH|Reducednicotinamide adenine dinucleotide| + Oxygen + H+ + 3,5-Dichlorobiphenyl <=> H2O + NAD+|NAD|Nicotinamideadenine dinucleotide|DPN|Diphosphopyridinenucleotide|Nadide| + 4-Hydroxy-3,5-dichlorobiphenyl

22740. R13451
   NADPH + Oxygen + H+ + 3,5-Dichlorobiphenyl <=> H2O + NADP+|NADP|Nicotinamideadenine dinucleotide phosphate|beta-Nicotinamideadenine dinucleotide phosphate|TPN|Triphosphopyridinenucleotide| + 4-Hydroxy-3,5-dichlorobiphenyl

22741. R22343
   2 H+ + 4,3',5'-Trichloro-4'-biphenol <=> Cl- + 4-Hydroxy-3,5-dichlorobiphenyl

22742. R17728
   NADPH + Oxygen + H+ + 4-Chloroacetophenone <=> NADP+|NADP|Nicotinamideadenine dinucleotide phosphate|beta-Nicotinamideadenine dinucleotide phosphate|TPN|Triphosphopyridinenucleotide| + Cl- + 3',4'-Dihydroxyacetophenone

22743. R7408
   H2O + NADP+|NADP|Nicotinamideadenine dinucleotide phosphate|beta-Nicotinamideadenine dinucleotide phosphate|TPN|Triphosphopyridinenucleotide| + Clavaminic acid <=> NADPH + Ammonia + H+ + Clavulanate-9-aldehyde

22744. R10722
   Hydrogen peroxide|H2O2|Oxydol| + Clavulanic acid <=> 2 H2O + Clavulanate-9-aldehyde

22745. R47569
   Pyridoxamine phosphate + Clavulanate-9-aldehyde <=> Pyridoxal phosphate + Clavaminic acid

22746. R47433
   Pyridoxamine phosphate + 2-Oxo-6-methylthiohexanoic acid <=> Pyridoxal phosphate + Dihomomethionine

22747. R47591
   S-Adenosyl-L-methionine|S-Adenosylmethionine|AdoMet|SAM| + 2-Oxo-6-methylthiohexanoic acid <=> S-Adenosyl-4-methylthio-2-oxobutanoate + Dihomomethionine

22748. R47745
   Pyruvate + Dihomomethionine <=> L-Alanine + 2-Oxo-6-methylthiohexanoic acid

22749. R42278
   H2O + Acetyl-[acyl-carrier protein] + 2-Oxo-6-methylthiohexanoic acid <=> Thiol + 2-(4'-Methylthio)butylmalic acid

22750. R132171
   2-(4'-Methylthio)butylmalic acid <=> Acetate + 2-Oxo-6-methylthiohexanoic acid

22751. R47901
   2-Oxoglutarate + Dihomomethionine <=> L-Glutamate + 2-Oxo-6-methylthiohexanoic acid

22752. R48056
   Oxaloacetate + Dihomomethionine <=> L-Aspartate + 2-Oxo-6-methylthiohexanoic acid

22753. R48210
   Glyoxylate + Dihomomethionine <=> Glycine + 2-Oxo-6-methylthiohexanoic acid

22754. R48521
   6-Amino-2-oxohexanoate + Dihomomethionine <=> L-Lysine + 2-Oxo-6-methylthiohexanoic acid

22755. R48522
   L-Lysine + 2-Oxo-6-methylthiohexanoic acid <=> L-2-Aminoadipate 6-semialdehyde + Dihomomethionine

22756. R48807
   L-Arginine + 2-Oxo-6-methylthiohexanoic acid <=> 5-Guanidino-2-oxopentanoate + Dihomomethionine

22757. R48953
   2-Oxoglutaramate + Dihomomethionine <=> L-Glutamine + 2-Oxo-6-methylthiohexanoic acid

22758. R49098
   Hydroxypyruvate + Dihomomethionine <=> L-Serine + 2-Oxo-6-methylthiohexanoic acid

22759. R49242
   Aldehyde + Dihomomethionine <=> Primary amine + 2-Oxo-6-methylthiohexanoic acid

22760. R49388
   L-Methionine + 2-Oxo-6-methylthiohexanoic acid <=> 4-Methylthio-2-oxobutanoic acid + Dihomomethionine

22761. R12258
   Oxygen + L-Cysteate + 4-Methylthio-2-oxobutanoic acid <=> CO2 + Sulfite + 3-(Methylthio)propanoate + 2-Aminomalonate semialdehyde

22762. R12390
   Oxygen + 4-Methylthio-2-oxobutanoic acid + 3-Aminopropanesulfonate <=> CO2 + Sulfite + 3-Aminopropanal + 3-(Methylthio)propanoate

22763. R12389
   Oxygen + 3-(4-Hydroxyphenyl)pyruvate + 3-Aminopropanesulfonate <=> CO2 + Sulfite + 4-Hydroxyphenylacetate + 3-Aminopropanal

22764. R12396
   Oxygen + 3-Phosphonooxypyruvate + 3-Aminopropanesulfonate <=> CO2 + Sulfite + 2-Phosphoglycolate + 3-Aminopropanal

22765. R12398
   Oxygen + 2-Oxosuccinamate + 3-Aminopropanesulfonate <=> CO2 + Sulfite + Monoamide of dicarboxylate + 3-Aminopropanal